De Novo Triacylglycerol Biosynthesis TG(22:0/21:0/i-14:0) (PW143840)

Organism: Mus musculus
Category: Metabolic
Propagated by homology from PW037174

Reactions among these elements:
1. Dihydroxyacetone phosphate + NADH => Glycerol 3-phosphate + NAD; enzyme: Glycerol-3-phosphate dehydrogenase [NAD(+)], cytoplasmic (Gpd1)
2. Docosanoyl-CoA + Glycerol 3-phosphate => Coenzyme A + LysoPA(22:0/0:0); enzyme: Glycerol-3-phosphate acyltransferase (Gpam)
3. LysoPA(22:0/0:0) + Heneicosanoyl-CoA => Coenzyme A + PA(22:0/21:0); enzyme: 1-Acyl-sn-glycerol-3-phosphate acyltransferase
4. PA(22:0/21:0) + Water => DG(22:0/21:0/0:0) + Phosphate; enzyme: Phosphatidate phosphatase
5. DG(22:0/21:0/0:0) + Isotetradecanoyl-CoA => TG(22:0/21:0/i-14:0) + Coenzyme A; enzyme: Diacylglycerol O-acyltransferase

Proteins:
Glycerol-3-phosphate dehydrogenase [NAD(+)], cytoplasmic (Gpd1, P13707); Glycerol-3-phosphate dehydrogenase [NAD(+)], cytoplasmic (Gpd1, Q5DTS5); Glycerol-3-phosphate acyltransferase; 1-acyl-sn-glycerol-3-phosphate acyltransferase

Genes in the diagram:
Gpam, Agpat1, Lpin1, Dgat1

Metabolites:
Coenzyme A; DG(22:0/21:0/0:0); Dihydroxyacetone phosphate; Docosanoyl-CoA; Glycerol 3-phosphate; Heneicosanoyl-CoA; Hydrogen Ion; Isotetradecanoyl-CoA; LysoPA(22:0/0:0); NAD; NADH; PA(22:0/21:0); Phosphate; TG(22:0/21:0/i-14:0); Water

Description:
A triglyceride (TG, triacylglycerol, TAG, or triacylglyceride) is an ester derived from glycerol and three fatty acids. Triglycerides are the main constituents of body fat in humans and other animals, as well as vegetable fat. They are also present in the blood to enable the bidirectional transference of adipose fat and blood glucose from the liver, and are a major component of human skin oils. (Wikipedia) De novo biosynthesis of triglycerides is also known as the phosphatidic acid pathway, and it is mainly associated with the liver and adipose tissue. All membrane-localized enzymes are coloured dark green in the image. First, dihydroxyacetone phosphate (or glycerone phosphate) from glycolysis is used by the cytosolic enzyme glycerol-3-phosphate dehydrogenase [NAD(+)] to synthesize sn-glycerol 3-phosphate. Second, the mitochondrial outer membrane enzyme glycerol-3-phosphate acyltransferase esterifies an acyl-group to the sn-1 position of sn-glycerol 3-phosphate to form 1-acyl-sn-glycerol 3-phosphate (lysophosphatidic acid or LPA). The next three steps are localized to the endoplasmic reticulum membrane. The enzyme 1-acyl-sn-glycerol-3-phosphate acyltransferase converts LPA into phosphatidic acid (1,2-diacyl-sn-glycerol 3-phosphate) by esterifying an acyl-group to the sn-2 position of the glycerol backbone. Next, magnesium-dependent phosphatidate phosphatase catalyzes the conversion of phosphatidic acid into diacylglycerol. Last, the enzyme diacylglycerol O-acyltransferase synthesizes triacylglycerol from diacylglycerol and a fatty acyl-CoA.